Gut microbiome atlas model msp_0886: Peptidoglycan biosynthesis
Organism: [Firmicutes] bacterium CAG:449 (metagenomic species pangenome msp_0886)
8 reactions.
The model file names no subsystems; reactions are grouped by the subsystem or pathway that their identifiers have in BiGG, VMH, KEGG or MetaCyc, so a group may be only a fragment of its pathway.

reaction | equation | compartment | EC | gene rule | PMID
rxn03140: UDP-N-acetylmuramoyl-L-alanyl-D-glutamyl-L-lysine:alanyl-D-alanine | ATP + Ala-Ala + UDP-N-acetylmuramoyl-L-alanyl-D-glutamyl-L-lysine => ADP + Phosphate + H+ + UDP-N-acetylmuramoyl-L-alanyl-D-glutamyl-L-lysyl-D-alanyl-D-alanine | cytosol | 6.3.2.10 | - | -
rxn03141: UDP-N-acetylmuramoyl-L-alanyl-D-glutamyl-L-lysine:alanyl-D-alanine | ATP + Ala-Ala + UDP-N-acetylmuramoyl-L-alanyl-gamma-D-glutamyl-L-lysine => ADP + Phosphate + H+ + UDPMurAc(oyl-L-Ala-D-gamma-Glu-L-Lys-D-Ala-D-Ala) | cytosol | 6.3.2.10 | - | -
rxn03903: UDPMurAc(oyl-L-Ala-D-gamma-Glu-L-Lys-D-Ala-D-Ala):undecaprenyl- | Undecaprenylphosphate + UDPMurAc(oyl-L-Ala-D-gamma-Glu-L-Lys-D-Ala-D-Ala) <=> UMP + MurAc(oyl-L-Ala-D-gamma-Glu-L-Lys-D-Ala-D-Ala)-diphospho- undecaprenol | cytosol | 2.7.8.13 | - | -
rxn03904: UDPMurAc(oyl-L-Ala-D-gamma-Glu-L-Lys-D-Ala-D-Ala):undecaprenyl- | Undecaprenylphosphate + UDP-N-acetylmuramoyl-L-alanyl-D-glutamyl-6-carboxy-L-lysyl-D-alanyl- D-alanine <=> UMP + Undecaprenyl-diphospho-N-acetylmuramoyl-L-alanyl-D-glutamyl-meso-2-6-diaminopimeloyl-D-alanyl-D-alanine | cytosol | 2.7.8.13 | - | -
rxn03408: UDP-N-acetylglucosamine-N-acetylmuramyl-(pentapeptide)pyrophosphoryl-undecaprenol N-acetylglucosamine transferase | UDP-N-acetylglucosamine + Undecaprenyl-diphospho-N-acetylmuramoyl-L-alanyl-D-glutamyl-meso-2-6-diaminopimeloyl-D-alanyl-D-alanine <=> UDP + Undecaprenyl-diphospho-N-acetylmuramoyl--N-acetylglucosamine-L-ala-D-glu-meso-2-6-diaminopimeloyl-D-ala-D-ala | cytosol | 2.4.1.227 | - | -
rxn03933: UDP-N-acetylglucosamine-N-acetylmuramyl-(pentapeptide)pyrophosphoryl-undecaprenol N-acetylglucosamine transferase | UDP-N-acetylglucosamine + MurAc(oyl-L-Ala-D-gamma-Glu-L-Lys-D-Ala-D-Ala)-diphospho- undecaprenol <=> UDP + Undecaprenyl-diphospho-N-acetylmuramoyl-(N-acetylglucosamine)-L-alanyl-gamma-D-glutamyl-L-lysyl-D-alanyl-D-alanine | cytosol | 2.4.1.227 | - | -
rxn03407: Undecaprenyl-diphospho-N-acetylmuramoyl-(N-acetylglucosamine)- | ATP + NH3 + Undecaprenyl-diphospho-N-acetylmuramoyl-(N-acetylglucosamine)-L-alanyl-gamma-D-glutamyl-L-lysyl-D-alanyl-D-alanine => ADP + Phosphate + H+ + Undecaprenyl-diphospho-N-acetylmuramoyl-(N-acetylglucosamine)-L-alanyl-D-isoglutaminyl-L-lysyl-D-alanyl-D-alanine | cytosol | 6.3.1.2 | - | -
rxn03901: Undecaprenyl-diphosphate phosphohydrolase | H2O + Bactoprenyl diphosphate => Phosphate + H+ + Undecaprenylphosphate | cytosol | 3.6.1.27 | - | -